A KEGG organism pathway
Organism: Legionella pneumophila subsp. pneumophila Lorraine (serogroup 1) (Prokaryotes > Bacteria > other Gammaproteobacteria > Legionella) (part 1 of 2)
Genes are placed on KEGG's reference pathway by orthology. The organism may not use every step.

Reaction sequence 1 (genes listed for only part of it):
1. Oxaloacetate + Propanoyl-CoA <=> 2-Methylcitrate. 2-Methylcitrate + CoA <=> Propanoyl-CoA + Oxaloacetate + H2O (R00931, EC 2.3.3.5). Catalysed by 2-methylcitrate synthase: prpC (LPO_1543).
2. 2-Methylcitrate <=> 2-Methyl-trans-aconitate. Reaction R11263. No gene is listed for this step.
3. 2-Methyl-trans-aconitate <=> (Z)-But-2-ene-1,2,3-tricarboxylate. Reaction R11264. No gene is listed for this step.
- Alternative to steps 2-3: 2-Methylcitrate <=> (Z)-But-2-ene-1,2,3-tricarboxylate. 2-Methylcitrate <=> (Z)-But-2-ene-1,2,3-tricarboxylate + H2O (R04424, EC 4.2.1.79). Catalysed by 2-methylcitrate dehydratase: prpD (LPO_1542).
4. (Z)-But-2-ene-1,2,3-tricarboxylate <=> (2S,3R)-3-Hydroxybutane-1,2,3-tricarboxylate. (2S,3R)-3-Hydroxybutane-1,2,3-tricarboxylate <=> (Z)-But-2-ene-1,2,3-tricarboxylate + H2O (R04425, EC 4.2.1.99). Catalysed by aconitate hydratase A / 2-methylisocitrate dehydratase: acnA (LPO_1728).
5. (2S,3R)-3-Hydroxybutane-1,2,3-tricarboxylate <=> Succinate. (2S,3R)-3-Hydroxybutane-1,2,3-tricarboxylate <=> Pyruvate + Succinate (R00409, EC 4.1.3.30). Catalysed by methylisocitrate lyase: prpB (LPO_0061).
6. Succinate <=> Fumarate. Quinone + Succinate <=> Hydroquinone + Fumarate (R02164, EC 1.3.5.1). Catalysed by succinate dehydrogenase flavoprotein subunit: sdhA (LPO_0605); succinate dehydrogenase iron-sulfur subunit: sdhB (LPO_0606); succinate dehydrogenase cytochrome b subunit: sdhC (LPO_0603); succinate dehydrogenase membrane anchor subunit: sdhD (LPO_0604).
7. Fumarate <=> (S)-Malate. (S)-Malate <=> Fumarate + H2O (R01082, EC 4.2.1.2). Catalysed by fumarate hydratase, class II: fumC (LPO_3262).
8. (S)-Malate <=> Oxaloacetate. (S)-Malate + NAD+ <=> Oxaloacetate + NADH + H+ (R00342, EC 1.1.1.37). Catalysed by malate dehydrogenase: mdh (LPO_2431).

Reaction sequence 2:
1. beta-D-Glucose 6-phosphate <=> D-Glucono-1,5-lactone 6-phosphate. beta-D-Glucose 6-phosphate + NADP+ <=> D-Glucono-1,5-lactone 6-phosphate + NADPH + H+ (R02736, EC 1.1.1.363, 1.1.1.49). Catalysed by glucose-6-phosphate 1-dehydrogenase: zwf (LPO_0476).
2. D-Glucono-1,5-lactone 6-phosphate <=> 6-Phospho-D-gluconate. D-Glucono-1,5-lactone 6-phosphate + H2O <=> 6-Phospho-D-gluconate (R02035, EC 3.1.1.31). Catalysed by 6-phosphogluconolactonase: pgl (LPO_0477).
3. 6-Phospho-D-gluconate <=> 2-Dehydro-3-deoxy-6-phospho-D-gluconate. 6-Phospho-D-gluconate <=> 2-Dehydro-3-deoxy-6-phospho-D-gluconate + H2O (R02036, EC 4.2.1.12). Catalysed by phosphogluconate dehydratase: edd (LPO_0478).
4. 2-Dehydro-3-deoxy-6-phospho-D-gluconate <=> D-Glyceraldehyde 3-phosphate + Pyruvate (R05605, EC 4.1.2.14). Catalysed by 2-dehydro-3-deoxyphosphogluconate aldolase / (4S)-4-hydroxy-2-oxoglutarate aldolase: eda (LPO_0480), eda (LPO_1023).

Reaction sequence 3:
1. Acetyl-CoA <=> Acetyl phosphate. Acetyl-CoA + Orthophosphate <=> CoA + Acetyl phosphate (R00230, EC 2.3.1.8). Catalysed by phosphate acetyltransferase: pta (LPO_2336), pta (LPO_2822).
2. Acetyl phosphate <=> Acetate. ATP + Acetate <=> ADP + Acetyl phosphate (R00315, EC 2.7.2.1). Catalysed by acetate kinase: ack (LPO_2337), ackA (LPO_2823).

Reaction sequence 4 (genes listed for only part of it):
1. Acetyl-CoA <=> Pyruvate. 2 Reduced ferredoxin + Acetyl-CoA + CO2 + 2 H+ <=> 2 Oxidized ferredoxin + Pyruvate + CoA (R01196, EC 1.2.7.11). Catalysed by 2-oxoglutarate/2-oxoacid ferredoxin oxidoreductase subunit alpha: korA (LPO_1031); 2-oxoglutarate/2-oxoacid ferredoxin oxidoreductase subunit beta: LPO_1032.
2. Pyruvate <=> Phosphoenolpyruvate. ATP + Pyruvate + H2O <=> AMP + Phosphoenolpyruvate + Orthophosphate (R00199, EC 2.7.9.2). Catalysed by pyruvate, water dikinase: ppsA (LPO_0883).
3. Phosphoenolpyruvate <=> Oxaloacetate. Orthophosphate + Oxaloacetate <=> H2O + Phosphoenolpyruvate + CO2 (R00345, EC 4.1.1.31). Catalysed by phosphoenolpyruvate carboxylase: capP (LPO_1623).
- Alternative to steps 2-3: Pyruvate <=> Oxaloacetate. ATP + Pyruvate + HCO3- <=> ADP + Orthophosphate + Oxaloacetate (R00344, EC 6.4.1.1). Catalysed by pyruvate carboxylase subunit A: accC (LPO_2943); pyruvate carboxylase subunit B: dcoA (LPO_0532).
4. Oxaloacetate <=> (S)-Malate. Reaction R00342 (mdh), as in step 8 of reaction sequence 1.
5. (S)-Malate <=> Fumarate. Reaction R01082 (fumC), as in step 7 of reaction sequence 1.
6. Fumarate <=> Succinate. Reaction R02164 (sdhA, sdhB, sdhC, sdhD), as in step 6 of reaction sequence 1.
7. Succinate <=> Succinyl-CoA. ATP + Succinate + CoA <=> ADP + Orthophosphate + Succinyl-CoA (R00405, EC 6.2.1.5). Catalysed by succinyl-CoA synthetase alpha subunit: sucD (LPO_0610); succinyl-CoA synthetase beta subunit: sucC (LPO_0609).
8. Succinyl-CoA <=> 2-Oxoglutarate. 2 Reduced ferredoxin + Succinyl-CoA + CO2 + 2 H+ <=> 2 Oxidized ferredoxin + 2-Oxoglutarate + CoA (R01197, EC 1.2.7.11, 1.2.7.3). Catalysed by 2-oxoglutarate/2-oxoacid ferredoxin oxidoreductase subunit alpha: korA; 2-oxoglutarate/2-oxoacid ferredoxin oxidoreductase subunit beta: LPO_1032.
9. 2-Oxoglutarate <=> Isocitrate. Isocitrate + NADP+ <=> 2-Oxoglutarate + CO2 + NADPH + H+ (R00267, EC 1.1.1.42). Catalysed by isocitrate dehydrogenase: icd (LPO_0895).
10. Isocitrate <=> cis-Aconitate. Isocitrate <=> cis-Aconitate + H2O (R01900, EC 4.2.1.3). Catalysed by aconitate hydratase: acnA.
11. cis-Aconitate <=> Citrate. Citrate <=> cis-Aconitate + H2O (R01325, EC 4.2.1.3). Catalysed by aconitate hydratase: acnA.
12. Citrate <=> (3S)-Citryl-CoA. Reaction R01322. No gene is listed for this step.
13. (3S)-Citryl-CoA <=> Oxaloacetate + Acetyl-CoA. Reaction R00354. No gene is listed for this step.

Reaction sequence 5 (genes listed for only part of it):
1. beta-D-Glucose 6-phosphate <=> D-Glucono-1,5-lactone 6-phosphate. Reaction R02736 (zwf), as in step 1 of reaction sequence 2. Alternatively: beta-D-Glucose 6-phosphate + NAD+ <=> D-Glucono-1,5-lactone 6-phosphate + NADH + H+ (R10907, EC 1.1.1.363). Catalysed by glucose-6-phosphate 1-dehydrogenase: zwf.
2. D-Glucono-1,5-lactone 6-phosphate <=> 6-Phospho-D-gluconate. Reaction R02035 (pgl), as in step 2 of reaction sequence 2.
3. 6-Phospho-D-gluconate <=> D-Ribulose 5-phosphate. Reaction R01528 or R10221. No gene is listed for this step.
4. D-Ribulose 5-phosphate <=> D-Xylulose 5-phosphate (R01529, EC 5.1.3.1). Catalysed by ribulose-phosphate 3-epimerase: rpe (LPO_0744).
5. From the product of step 3: D-Ribulose 5-phosphate <=> D-Ribose 5-phosphate. D-Ribose 5-phosphate <=> D-Ribulose 5-phosphate (R01056, EC 5.3.1.6). Catalysed by ribose 5-phosphate isomerase A: rpiA (LPO_0102).
6. D-Ribose 5-phosphate + D-Xylulose 5-phosphate <=> Sedoheptulose 7-phosphate + D-Glyceraldehyde 3-phosphate. Sedoheptulose 7-phosphate + D-Glyceraldehyde 3-phosphate <=> D-Ribose 5-phosphate + D-Xylulose 5-phosphate (R01641, EC 2.2.1.1). Catalysed by transketolase: tkt (LPO_0152).
7. Sedoheptulose 7-phosphate + D-Glyceraldehyde 3-phosphate <=> D-Erythrose 4-phosphate + D-Fructose 6-phosphate. Reaction R08575. No gene is listed for this step.
8. D-Erythrose 4-phosphate + D-Xylulose 5-phosphate <=> D-Fructose 6-phosphate + D-Glyceraldehyde 3-phosphate. D-Fructose 6-phosphate + D-Glyceraldehyde 3-phosphate <=> D-Erythrose 4-phosphate + D-Xylulose 5-phosphate (R01067, EC 2.2.1.1). Catalysed by transketolase: tkt.
9. D-Fructose 6-phosphate <=> alpha-D-Glucose 6-phosphate. alpha-D-Glucose 6-phosphate <=> D-Fructose 6-phosphate (R13199, EC 5.3.1.9). Catalysed by glucose-6-phosphate isomerase: gpi (LPO_0840).
10. alpha-D-Glucose 6-phosphate <=> beta-D-Glucose 6-phosphate (R02739, EC 5.3.1.9). Catalysed by glucose-6-phosphate isomerase: gpi.

Reaction sequence 6 (genes listed for only part of it):
1. CO2 + D-Ribulose 1,5-bisphosphate <=> 3-Phospho-D-glycerate. Reaction R00024. No gene is listed for this step.
2. 3-Phospho-D-glycerate <=> 3-Phospho-D-glyceroyl phosphate. ATP + 3-Phospho-D-glycerate <=> ADP + 3-Phospho-D-glyceroyl phosphate (R01512, EC 2.7.2.3). Catalysed by phosphoglycerate kinase: pgk (LPO_0150).
3. 3-Phospho-D-glyceroyl phosphate <=> D-Glyceraldehyde 3-phosphate. D-Glyceraldehyde 3-phosphate + Orthophosphate + NAD+ <=> 3-Phospho-D-glyceroyl phosphate + NADH + H+ (R01061, EC 1.2.1.12). Catalysed by glyceraldehyde 3-phosphate dehydrogenase (phosphorylating): gap (LPO_0151).
4. D-Glyceraldehyde 3-phosphate <=> Glycerone phosphate (R01015, EC 5.3.1.1). Catalysed by triosephosphate isomerase (TIM): tpi (LPO_3082).
5. D-Glyceraldehyde 3-phosphate + Glycerone phosphate <=> D-Fructose 1,6-bisphosphate. D-Fructose 1,6-bisphosphate <=> Glycerone phosphate + D-Glyceraldehyde 3-phosphate (R01068, EC 4.1.2.13). Catalysed by fructose-bisphosphate aldolase, class I: alf (LPO_0537).
6. D-Fructose 1,6-bisphosphate <=> D-Fructose 6-phosphate. Reaction R00762. No gene is listed for this step.
7. D-Fructose 6-phosphate + D-Glyceraldehyde 3-phosphate <=> D-Erythrose 4-phosphate + D-Xylulose 5-phosphate. Reaction R01067 (tkt), as in step 8 of reaction sequence 5.
8. D-Erythrose 4-phosphate + Glycerone phosphate <=> Sedoheptulose 1,7-bisphosphate. Sedoheptulose 1,7-bisphosphate <=> Glycerone phosphate + D-Erythrose 4-phosphate (R01829, EC 4.1.2.13). Catalysed by fructose-bisphosphate aldolase, class I: alf.
9. From the product of step 7: D-Erythrose 4-phosphate + D-Fructose 6-phosphate <=> Sedoheptulose 7-phosphate + D-Glyceraldehyde 3-phosphate. Reaction R08575. No gene is listed for this step.
10. From the product of step 8: Sedoheptulose 1,7-bisphosphate <=> Sedoheptulose 7-phosphate. Reaction R01845. No gene is listed for this step.
11. Sedoheptulose 7-phosphate + D-Glyceraldehyde 3-phosphate <=> D-Ribose 5-phosphate + D-Xylulose 5-phosphate. Reaction R01641 (tkt), as in step 6 of reaction sequence 5.
12. D-Ribose 5-phosphate <=> D-Ribulose 5-phosphate. Reaction R01056 (rpiA), as in step 5 of reaction sequence 5.
13. From the product of step 11: D-Xylulose 5-phosphate <=> D-Ribulose 5-phosphate. Reaction R01529 (rpe), as in step 4 of reaction sequence 5.
14. D-Ribulose 5-phosphate <=> D-Ribulose 1,5-bisphosphate. Reaction R01523. No gene is listed for this step.

Further reactions:
- Acetyl-CoA <=> Malonyl-CoA. ATP + Acetyl-CoA + HCO3- <=> ADP + Orthophosphate + Malonyl-CoA (R00742, EC 6.4.1.2). Catalysed by acetyl-CoA carboxylase, biotin carboxylase subunit: accC (LPO_0529); acetyl-CoA carboxylase carboxyl transferase subunit alpha: accA (LPO_0864); acetyl-CoA carboxylase carboxyl transferase subunit beta: accD (LPO_1326); acetyl-CoA carboxylase biotin carboxyl carrier protein: accB (LPO_0530).
- 3-Hydroxypropionyl-CoA <=> Propenoyl-CoA. 3-Hydroxypropionyl-CoA <=> Propenoyl-CoA + H2O (R03045, EC 4.2.1.17). Catalysed by 3-hydroxyacyl-CoA dehydrogenase / enoyl-CoA hydratase / 3-hydroxybutyryl-CoA epimerase: yfcX (LPO_1616).
- Propanoyl-CoA <=> (S)-Methylmalonyl-CoA. ATP + Propanoyl-CoA + HCO3- <=> ADP + Orthophosphate + (S)-Methylmalonyl-CoA (R01859, EC 6.4.1.3). Catalysed by propionyl-CoA carboxylase beta subunit: LPO_2296.
- Crotonoyl-CoA <=> (S)-3-Hydroxybutanoyl-CoA. (S)-3-Hydroxybutanoyl-CoA <=> Crotonoyl-CoA + H2O (R03026, EC 4.2.1.17). Catalysed by 3-hydroxyacyl-CoA dehydrogenase / enoyl-CoA hydratase / 3-hydroxybutyryl-CoA epimerase: yfcX.
- (S)-3-Hydroxybutanoyl-CoA <=> Acetoacetyl-CoA. (S)-3-Hydroxybutanoyl-CoA + NAD+ <=> Acetoacetyl-CoA + NADH + H+ (R01975, EC 1.1.1.35). Catalysed by 3-hydroxyacyl-CoA dehydrogenase / enoyl-CoA hydratase / 3-hydroxybutyryl-CoA epimerase: yfcX; 3-hydroxyacyl-CoA dehydrogenase: LPO_1337.
- Acetoacetyl-CoA <=> Acetyl-CoA. 2 Acetyl-CoA <=> CoA + Acetoacetyl-CoA (R00238, EC 2.3.1.16, 2.3.1.9). Catalysed by acetyl-CoA C-acetyltransferase: yfcY (LPO_1617), atoB (LPO_1886); acetyl-CoA acyltransferase: fadA (LPO_1338).
- 4-Hydroxy-2-oxopentanoate <=> Pyruvate + Acetaldehyde. Acetaldehyde + Pyruvate <=> 4-Hydroxy-2-oxopentanoate (R00750, EC 4.1.3.39). Catalysed by 4-hydroxy 2-oxovalerate aldolase: LPO_2962.
- Acetoacetyl-CoA <=> (R)-3-Hydroxybutanoyl-CoA. (R)-3-Hydroxybutanoyl-CoA + NADP+ <=> Acetoacetyl-CoA + NADPH + H+ (R01977, EC 1.1.1.36). Catalysed by acetoacetyl-CoA reductase: fabG (LPO_0632), fabG (LPO_0633), fabG (LPO_2825), phaB (LPO_p0082).
- Oxaloacetate + Acetyl-CoA <=> Citrate. Citrate + CoA <=> Acetyl-CoA + H2O + Oxaloacetate (R00351, EC 2.3.3.1, 2.3.3.5). Catalysed by citrate synthase: gltA (LPO_1412); 2-methylcitrate synthase: prpC.
- Isocitrate <=> Oxalosuccinate. Isocitrate + NADP+ <=> Oxalosuccinate + NADPH + H+ (R01899, EC 1.1.1.42). Catalysed by isocitrate dehydrogenase: icd.
- Oxalosuccinate <=> 2-Oxoglutarate. Oxalosuccinate <=> 2-Oxoglutarate + CO2 (R00268, EC 1.1.1.42). Catalysed by isocitrate dehydrogenase: icd.
- 5-Aminopentanoate <=> 5-Oxopentanoate. 5-Aminopentanoate + 2-Oxoglutarate <=> 5-Oxopentanoate + L-Glutamate (R02274, EC 2.6.1.48). Catalysed by 4-aminobutyrate aminotransferase / (S)-3-amino-2-methylpropionate transaminase / 5-aminovalerate transaminase: gabT (LPO_0278).
- 5-Oxopentanoate <=> Glutarate. 5-Oxopentanoate + NAD+ + H2O <=> Glutarate + NADH + H+ (R02401, EC 1.2.1.20). Catalysed by succinate-semialdehyde dehydrogenase / glutarate-semialdehyde dehydrogenase: yneI (LPO_1603).
- Glutaryl-CoA <=> Crotonoyl-CoA. Glutaryl-CoA + Electron-transferring flavoprotein <=> Crotonoyl-CoA + Reduced electron-transferring flavoprotein + CO2 (R02488, EC 1.3.8.6). Catalysed by glutaryl-CoA dehydrogenase: gcdH (LPO_2845).
- L-2-Aminoadipate 6-semialdehyde <=> L-2-Aminoadipate (R13037). Catalysed by L-aminoadipate-semialdehyde dehydrogenase: LPO_1336.
- Glycine <=> L-Serine. 5,10-Methylenetetrahydrofolate + Glycine + H2O <=> Tetrahydrofolate + L-Serine (R00945, EC 2.1.2.1). Catalysed by glycine hydroxymethyltransferase: glyA (LPO_0806).
- 2-Phospho-D-glycerate <=> Phosphoenolpyruvate. 2-Phospho-D-glycerate <=> Phosphoenolpyruvate + H2O (R00658, EC 4.2.1.11). Catalysed by enolase 1/2/3: eno (LPO_2140).
- 5-Carboxy-2-pentenoyl-CoA <=> (3S)-3-Hydroxyadipyl-CoA. 5-Carboxy-2-pentenoyl-CoA + H2O <=> (3S)-3-Hydroxyadipyl-CoA (R06942, EC 4.2.1.17). Catalysed by 3-hydroxyacyl-CoA dehydrogenase / enoyl-CoA hydratase / 3-hydroxybutyryl-CoA epimerase: yfcX.
- (3S)-3-Hydroxyadipyl-CoA <=> 3-Oxoadipyl-CoA. (3S)-3-Hydroxyadipyl-CoA + NAD+ <=> 3-Oxoadipyl-CoA + NADH + H+ (R06941, EC 1.1.1.157, 1.1.1.35). Catalysed by 3-hydroxybutyryl-CoA dehydrogenase: LPO_2022; 3-hydroxyacyl-CoA dehydrogenase / enoyl-CoA hydratase / 3-hydroxybutyryl-CoA epimerase: yfcX.
- 3-Oxoadipyl-CoA <=> Succinyl-CoA. Succinyl-CoA + Acetyl-CoA <=> CoA + 3-Oxoadipyl-CoA (R00829, EC 2.3.1.16). Catalysed by acetyl-CoA acyltransferase: fadA.
- Acetate <=> Acetyl-CoA. ATP + Acetate + CoA <=> AMP + Diphosphate + Acetyl-CoA (R00235, EC 6.2.1.1). Catalysed by acetyl-CoA synthetase: acsB (LPO_0135).
- 10-Formyltetrahydrofolate <=> 5,10-Methenyltetrahydrofolate. 5,10-Methenyltetrahydrofolate + H2O <=> 10-Formyltetrahydrofolate + H+ (R01655, EC 3.5.4.9). Catalysed by methylenetetrahydrofolate dehydrogenase (NADP+) / methenyltetrahydrofolate cyclohydrolase: FolD (LPO_1283).
- 5,10-Methenyltetrahydrofolate <=> 5,10-Methylenetetrahydrofolate. 5,10-Methylenetetrahydrofolate + NADP+ <=> 5,10-Methenyltetrahydrofolate + NADPH (R01220, EC 1.5.1.5). Catalysed by methylenetetrahydrofolate dehydrogenase (NADP+) / methenyltetrahydrofolate cyclohydrolase: FolD.
- (2R)-3-Sulfolactate <=> 3-Sulfopyruvate. (2R)-3-Sulfolactate + NAD+ <=> 3-Sulfopyruvate + NADH + H+ (R07136, EC 1.1.1.37). Catalysed by malate dehydrogenase: mdh.
- L-Aspartate <=> 4-Phospho-L-aspartate. ATP + L-Aspartate <=> ADP + 4-Phospho-L-aspartate (R00480, EC 2.7.2.4). Catalysed by bifunctional diaminopimelate decarboxylase / aspartate kinase: lysAC (LPO_1862).
- 4-Phospho-L-aspartate <=> L-Aspartate 4-semialdehyde. L-Aspartate 4-semialdehyde + Orthophosphate + NADP+ <=> 4-Phospho-L-aspartate + NADPH + H+ (R02291, EC 1.2.1.11). Catalysed by aspartate-semialdehyde dehydrogenase: asd (LPO_2373).
- 3-Oxopropanoate <=> Acetyl-CoA. 3-Oxopropanoate + CoA + NAD+ <=> Acetyl-CoA + CO2 + NADH + H+ (R00705, EC 1.2.1.18, 1.2.1.27). Catalysed by malonate-semialdehyde dehydrogenase (acetylating) / methylmalonate-semialdehyde dehydrogenase: mmsA (LPO_0137).
- 3-Oxopropanoate <=> Acetyl-CoA. 3-Oxopropanoate + CoA + NADP+ <=> Acetyl-CoA + CO2 + NADPH + H+ (R00706, EC 1.2.1.18). Catalysed by malonate-semialdehyde dehydrogenase (acetylating) / methylmalonate-semialdehyde dehydrogenase: mmsA.
- D-Fructose 6-phosphate <=> D-Fructose 1,6-bisphosphate. ATP + D-Fructose 6-phosphate <=> ADP + D-Fructose 1,6-bisphosphate (R00756, EC 2.7.1.11). Catalysed by ATP-dependent phosphofructokinase / diphosphate-dependent phosphofructokinase: pfp (LPO_1989).
- (S)-Malate <=> Pyruvate + CO2. (S)-Malate + NADP+ <=> Pyruvate + CO2 + NADPH + H+ (R00216, EC 1.1.1.40). Catalysed by malate dehydrogenase (oxaloacetate-decarboxylating)(NADP+): LPO_0729.
- Nitric oxide <=> Nitrous oxide. 2 Nitric oxide + 2 Ferrocytochrome c + 2 H+ <=> Nitrous oxide + 2 Ferricytochrome c + H2O (R00294, EC 1.7.2.5). Catalysed by nitric oxide reductase subunit B: LPO_2308.
- Fumarate + Acetoacetate <=> 4-Fumarylacetoacetate. Acetoacetate + Fumarate <=> 4-Fumarylacetoacetate + H2O (R01364, EC 3.7.1.2). Catalysed by fumarylacetoacetate (FAA) hydrolase: LPO_2358.
- Pyruvate <=> Phosphoenolpyruvate. ATP + Pyruvate <=> ADP + Phosphoenolpyruvate (R00200, EC 2.7.1.40). Catalysed by pyruvate kinase: pykA (LPO_0149).

Name of this pathway: Microbial metabolism in diverse environments - Legionella pneumophila subsp. pneumophila Lorraine (serogroup 1)
KEGG pathway lpo01120
Class: Pathway map
